Thiamine metabolism in Salmonella paratyphi A (strain AKU_12601)
Subsystem of Path2Models BMID000000141324, a genome-scale metabolic model of Salmonella paratyphi A (strain AKU_12601). It holds 14 reactions and 15 genes.
The model assigns no subsystems; reactions are grouped by the KEGG pathway of their KEGG reaction, so a group may be only a fragment of its pathway. Arrows are two-way because the pipeline did not curate directions.

- L-cysteine zwitterion + [Enzyme]-cysteine <=> L-alanine zwitterion + [Enzyme]-S-sulfanylcysteine in the intracellular. L-cysteine:[ThiI] sulfurtransferase (EC 2.8.1.7), encoded by SSPA0305. KEGG R07460.
- [Enzyme]-S-sulfanylcysteine + C15813 <=> C15814 in the intracellular. R07461, encoded by SSPA2140. KEGG R07461.
- H(+) + ADP + 4-methyl-5-(2-phosphonatooxyethyl)thiazole(2-) <=> ATP + 5-(2-hydroxyethyl)-4-methylthiazole in the intracellular. ATP:4-methyl-5-(2-hydroxyethyl)-thiazole 2-phosphotransferase (EC 2.7.1.50), encoded by SSPA0664 or MetaCyc_GH9O_874_MONOMER. KEGG R04448.
- 2-Methyl-4-amino-5-hydroxymethylpyrimidine diphosphate + ADP <=> ATP + 4-amino-2-methyl-5-phosphonatomethylpyrimidine(2-) in the intracellular. ATP:4-amino-2-methyl-5-phosphomethylpyrimidine phosphotransferase (EC 2.7.4.7), encoded by SSPA0665 or MetaCyc_GH9O_875_MONOMER. KEGG R04509.
- H(+) + ADP + 4-amino-2-methyl-5-phosphonatomethylpyrimidine(2-) <=> ATP + 4-amino-5-hydroxymethyl-2-methylpyrimidine in the intracellular. ATP:4-amino-5-hydroxymethyl-2-methylpyrimidine 5-phosphotransferase (EC 2.7.1.49), encoded by SSPA0665 or MetaCyc_GH9O_875_MONOMER. KEGG R03471.
- 4-amino-5-hydroxymethyl-2-methylpyrimidine <=> 5-amino-1-(5-phosphonato-D-ribosyl)imidazol-3-ium in the intracellular. R03472, encoded by SSPA3716. KEGG R03472.
- H(+) + 2-Methyl-4-amino-5-hydroxymethylpyrimidine diphosphate + 4-methyl-5-(2-phosphonatooxyethyl)thiazole(2-) <=> diphosphate(3-) + thiamine(1+) monophosphate(2-) in the intracellular. 2-methyl-4-amino-5-hydroxymethylpyrimidine-diphosphate:4-methyl-5-(2-phosphoethyl)-thiazole 2-methyl-4-aminopyridine-5-methenyltransferase (EC 2.5.1.3), encoded by SSPA3715 or MetaCyc_GH9O_5142_MONOMER. KEGG R03223.
- diphosphate(3-) + C15813 <=> C15810 + ATP in the intracellular. ATP:[ThiS] adenylyltransferase (EC 2.7.7.73), encoded by SSPA3714. KEGG R07459.
- ATP + thiamine(1+) monophosphate(2-) <=> ADP + Thiamine diphosphate in the intracellular. ATP:thiamin-phosphate phosphotransferase (EC 2.7.4.16), encoded by SSPA2146 or MetaCyc_GH9O_3157_MONOMER. KEGG R00617.
- H2O + Thiamine diphosphate <=> H(+) + thiamine(1+) monophosphate(2-) + phosphate in the intracellular. Thiamin diphosphate phosphohydrolase (EC 3.6.1.15), encoded by SSPA2146. KEGG R00615.
- H(+) + thiamine(1+) monophosphate(2-) + ADP <=> ATP + Thiamine in the intracellular. ATP:thiamine phosphotransferase (EC 2.7.1.89), encoded by SSPA1528. KEGG R02134.
- H2O + thiamine(1+) monophosphate(2-) <=> phosphate + Thiamine in the intracellular. thiamin monophosphate phosphohydrolase (EC 3.1.3.-), encoded by SSPA1528. KEGG R02135.
- H(+) + pyruvate + D-glyceraldehyde 3-phosphate <=> CO(2) + 1-deoxy-D-xylulose 5-phosphate(2-) in the intracellular. 1-Deoxy-D-xylulose-5-phosphate pyruvate-lyase (carboxylating) (EC 2.2.1.7), encoded by SSPA2143 or MetaCyc_GH9O_3154_MONOMER. KEGG R05636.
- 2-(2-carboxy-4-methylthiazol-5-yl)ethyl phosphate <=> (R,Z)- 2-(2-carboxy-4-methylthiazol-5(2H)-ylidene)ethyl phosphate in the intracellular. 2-(2-carboxy-4-methylthiazol-5-yl)ethyl phosphate isomerase (EC 5.3.99.10), no gene assigned. KEGG R09977.